One subsystem of Lactobacillus_casei_DSM_20011_=_JCM_1134_SEED_model (KayMug04/lcaseidsm20011-), a genome-scale metabolic model of Lacticaseibacillus casei DSM 20011 = JCM 1134 = ATCC 393: 3 reactions and 3 genes.
The model file names no subsystems; reactions are grouped by the subsystem or pathway that their identifiers have in BiGG, VMH, KEGG or MetaCyc, so a group may be only a fragment of its pathway.

- NAD + trans-3-Chloro-2-propene-1-ol <-> NADH + H+ + 3-Chloroallyl aldehyde in the cytosol_0. trans-3-Chloro-2-propene-1-ol:NAD+ oxidoreductase (EC 1.1.1.1), encoded by fig|1423732.4.peg.441 or fig|1423732.4.peg.1445.
- NAD + cis-3-Chloro-2-propene-1-ol <-> NADH + H+ + cis-3-Chloroallyl aldehyde in the cytosol_0. cis-3-Chloro-2-propene-1-ol:NAD+ oxidoreductase (EC 1.1.1.1), encoded by fig|1423732.4.peg.1445 or fig|1423732.4.peg.441.
- H2O + Dichloromethane <-> Formaldehyde + 2 H+ + 2 Cl- in the cytosol_0. dichloromethane chloride lyase adding H2O chloride hydrolysing formaldehyde forming (EC 4.5.1.3), encoded by fig|1423732.4.peg.1098.

Subsystem: Chloroalkane and chloroalkene degradation